KBase model GCF_001702175.1: One carbon pool by folate
Organism: Secundilactobacillus paracollinoides
8 reactions and 6 genes.
The model file names no subsystems; reactions are grouped by the subsystem or pathway that their identifiers have in BiGG, VMH, KEGG or MetaCyc, so a group may be only a fragment of its pathway.

1. 5-methyltetrahydrofolate:NADP+ oxidoreductase, EC 1.5.1.20
   NADP + 5-Methyltetrahydrofolate ⇌ NADPH + H+ + 5-10-Methylenetetrahydrofolate  (cytosol)
   Genes: AYR62_RS11210
   KEGG R01224

2. 5,10-methylenetetrahydrofolate:NADP+ oxidoreductase, EC 1.5.1.5
   NADP + 5-10-Methylenetetrahydrofolate ⇌ NADPH + 5-10-Methenyltetrahydrofolate  (cytosol)
   Genes: AYR62_RS09310 and AYR62_RS06785
   KEGG R01220

3. 5,10-Methenyltetrahydrofolate 5-hydrolase(decyclizing), EC 3.5.4.9
   H2O + 5-10-Methenyltetrahydrofolate ⇌ H+ + 10-Formyltetrahydrofolate  (cytosol)
   Genes: AYR62_RS06430 or (AYR62_RS09310 and AYR62_RS06785)
   KEGG R01655

4. Formate:tetrahydrofolate ligase (ADP-forming), EC 6.3.4.3
   ATP + Formate + Tetrahydrofolate ⇌ ADP + Phosphate + 10-Formyltetrahydrofolate  (cytosol)
   Genes: AYR62_RS06430
   KEGG R00943

5. 5-methyltetrahydrofolate:NAD+ oxidoreductase, EC 1.5.1.20
   NAD + 5-Methyltetrahydrofolate ⇌ NADH + H+ + 5-10-Methylenetetrahydrofolate  (cytosol)
   Genes: AYR62_RS11210
   KEGG R07168

6. 5-Formyltetrahydrofolate cyclo-ligase (ADP-forming), EC 6.3.3.2
   ATP + 5-Formyltetrahydrofolate → ADP + Phosphate + 5-10-Methenyltetrahydrofolate  (cytosol)
   Genes: AYR62_RS06965
   KEGG R02301

7. 5,6,7,8-Tetrahydrofolate:NADP+ oxidoreductase, EC 1.5.1.3
   NADP + Tetrahydrofolate ⇌ NADPH + H+ + Dihydrofolate  (cytosol)
   Genes: AYR62_RS05935
   KEGG R00939

8. Dihydrofolate:NADP+ oxidoreductase, EC 1.5.1.3
   NADP + Dihydrofolate ⇌ NADPH + H+ + Folate  (cytosol)
   Genes: AYR62_RS05935
   KEGG R02236